Base excision repair - Sphingorhabdus sp. M41
KEGG pathway sphg03410
Organism: Sphingorhabdus sp. M41 (Prokaryotes > Bacteria > Alphaproteobacteria > Sphingorhabdus)
Genes are placed on KEGG's reference pathway by orthology. The organism may not use every step.
Class: Genetic Information Processing > Replication and repair

[Genes]
  AZE99_02310: endonuclease III [K10773; EC 3.2.2.-, 4.2.99.18]
  AZE99_02315: endonuclease III [K10773; EC 3.2.2.-, 4.2.99.18]
  AZE99_14300: endonuclease III [K10773; EC 3.2.2.-, 4.2.99.18]
  AZE99_09410: uracil-DNA glycosylase [K03648; EC 3.2.2.27]
  AZE99_11695: A/G-specific adenine glycosylase [K03575; EC 3.2.2.31]
  AZE99_14140: formamidopyrimidine-DNA glycosylase [K10563; EC 3.2.2.23, 4.2.99.18]
  AZE99_03240: DNA glycosylase [K01247; EC 3.2.2.21]
  AZE99_13650: DNA-3-methyladenine glycosylase [K01246; EC 3.2.2.20]
  AZE99_05500: uracil-DNA glycosylase [K21929; EC 3.2.2.27]
  AZE99_11350: hypothetical protein [K21929; EC 3.2.2.27]
  AZE99_07560: hypothetical protein [K21929; EC 3.2.2.27]
  AZE99_02490: exodeoxyribonuclease III [K01142; EC 3.1.11.2]
  AZE99_11400: exodeoxyribonuclease III [K01142; EC 3.1.11.2]
  AZE99_01330: DNA polymerase I [K02335; EC 2.7.7.7]
  AZE99_13530: single-stranded-DNA-specific exonuclease RecJ [K07462; EC 3.1.-.-]
  AZE99_08990: DNA ligase (NAD(+)) LigA [K01972; EC 6.5.1.2]
